One subsystem of AGORA2 Streptococcus pneumoniae SP11 BS70, a genome-scale metabolic model of Streptococcus pneumoniae SP11 BS70, version 2.01: 21 reactions.

- 2-Octaprenyl-3-methyl-6-methoxy-1,4-benzoquinone + NADPH + O2 → H2O + NADP+ + 2-Octaprenyl-3-methyl-5-hydroxy-6-methoxy-1,4-benzoquinone in the cytosol. oxidoreductase (EC 1.14.13.-), no gene assigned.
- S-Adenosyl-L-methionine + 2-Octaprenyl-3-methyl-5-hydroxy-6-methoxy-1,4-benzoquinone ⇌ S-Adenosyl-L-homocysteine + Ubiquinone-8 in the cytosol. 3-demethylubiquinone-9 3-o-methyltransferase (EC 2.1.1.64), no gene assigned.
- S-Adenosyl-L-homocysteine + H+ + Menaquinone 7 → 2-Demethylmenaquinone 7 + S-Adenosyl-L-methionine in the cytosol. S-adenosylmethione:2-demthylmenaquinone methyltransferase (menaquinone 7), reversed (EC 2.1.1.163), no gene assigned.
- 2-Demethylmenaquinone 7 + CO2 + NADH + Diphosphate → 1,4-Dihydroxy-2-naphthoate + all-trans-Heptaprenyl diphosphate + NAD+ in the cytosol. 1,4-dihydroxy-2-naphthoate polyprenyltransferase (EC 2.5.1.74), no gene assigned.
- 1,4-Dihydroxy-2-naphthoate + H+ + all-trans-Octaprenyl diphosphate → 2-Demethylmenaquinol 8 + CO2 + Diphosphate in the cytosol. 1,4-dihydroxy-2-naphthoate octaprenyltransferase (EC 2.5.1.74), no gene assigned.
- 2-Demethylmenaquinone 8 + S-Adenosyl-L-methionine → S-Adenosyl-L-homocysteine + H+ + Menaquinone 8 in the cytosol. S-adenosylmethione:2-demthylmenaquinone methyltransferase (menaquinone 8), no gene assigned.
- 2-Octaprenyl-3-methyl-5-hydroxy-6-methoxy-1,4-benzoquinol + S-Adenosyl-L-methionine → S-Adenosyl-L-homocysteine + H+ + Ubiquinol-8 in the cytosol. 3-Dimethylubiquinonol 3-methyltransferase (EC 2.1.1.64), no gene assigned.
- 2-Octaprenyl-6-hydroxyphenol + S-Adenosyl-L-methionine → 2-Octaprenyl-6-methoxyphenol + S-Adenosyl-L-homocysteine + H+ in the cytosol. 2-octaprenyl-6-hydroxyphenol methylase (EC 2.1.1.222, 2.1.1.64), no gene assigned.
- 2-Octaprenyl-6-methoxyphenol + O2 → 2-Octaprenyl-6-methoxy-1,4-benzoquinone + H2O in the cytosol. 2-octaprenyl-6-methoxyphenol hydroxylase (EC 1.14.13.-), no gene assigned.
- 2-Octaprenyl-6-methoxyphenol + 2 ATP + 3 H2O + NAD+ → 2-Octaprenyl-6-methoxy-1,4-benzoquinol + 2 ADP + 3 H+ + NADH + 2 phosphate in the cytosol. 2-octaprenyl-6-methoxyphenol hydroxylase (anaerobic) (EC 1.14.13.-), no gene assigned.
- 2-Octaprenyl-6-methoxy-1,4-benzoquinol + S-Adenosyl-L-methionine → 2-Octaprenyl-3-methyl-6-methoxy- 1,4-benzoquinol + S-Adenosyl-L-homocysteine + H+ in the cytosol. 2-Octaprenyl-6-methoxy-benzoquinol methylase (EC 2.1.1.201), no gene assigned.
- 2-Octaprenyl-3-methyl-6-methoxy- 1,4-benzoquinol + 2 ATP + 3 H2O + NAD+ → 2-Octaprenyl-3-methyl-5-hydroxy-6-methoxy-1,4-benzoquinol + 2 ADP + 3 H+ + NADH + 2 phosphate in the cytosol. 2-Octaprenyl-3-methyl-6-methoxy-1,4-benzoquinol hydroxylase (anaerobic) (EC 1.14.13.-), no gene assigned.
- chorismate → 4-hydroxybenzoate + Pyruvate in the cytosol. Chorismate pyruvate lyase (EC 4.1.3.40), no gene assigned.
- 4-hydroxybenzoate + all-trans-Octaprenyl diphosphate → 3-Octaprenyl-4-hydroxybenzoate + Diphosphate in the cytosol. Hydroxybenzoate octaprenyltransferase (EC 2.5.1.39), no gene assigned.
- 3-Octaprenyl-4-hydroxybenzoate + H+ → 2-Octaprenylphenol + CO2 in the cytosol. Octaprenyl-hydroxybenzoate decarboxylase (EC 4.1.1.-), no gene assigned.
- 2-Octaprenylphenol + 2 ATP + 3 H2O + NAD+ → 2-Octaprenyl-6-hydroxyphenol + 2 ADP + 3 H+ + NADH + 2 phosphate in the cytosol. 2-Octaprenylphenol hydroxylase (anaerobic), no gene assigned.
- 2-Oxoglutarate + H+ + Isochorismate ⇌ 2-Succinyl-6-hydroxy-2,4-cyclohexadiene-1-carboxylate + CO2 + Pyruvate in the cytosol. 2 succinyl 6 hydroxy 2 4 cyclohexadiene 1 carboxylate synthase (EC 4.2.99.20, 2.2.1.9), no gene assigned.
- 2-Succinyl-6-hydroxy-2,4-cyclohexadiene-1-carboxylate → H2O + o-Succinylbenzoate in the cytosol. O-succinylbenzoate-CoA synthase (EC 4.2.1.-), no gene assigned.
- ATP + CoA + o-Succinylbenzoate → AMP + Diphosphate + O-Succinylbenzoyl-CoA in the cytosol. o-succinylbenzoate-CoA ligase (EC 6.2.1.26), no gene assigned.
- O-Succinylbenzoyl-CoA → CoA + 1,4-Dihydroxy-2-naphthoate in the cytosol. naphthoate synthase (EC 4.1.3.36), no gene assigned.
- chorismate ⇌ Isochorismate in the cytosol. isochorismate synthase (EC 5.4.99.6), no gene assigned.

Subsystem: Ubiquinone and other terpenoid-quinone biosynthesis